Model Exported from COBRA Toolbox (emilpaulitz/PCM): Water-water cycle (part 47 of 206)
Organism: an organism or community that the file does not name
4779 reactions and 70 genes.

1092. photosystem II (PSII_h_EXP_1921), EC 1.10.3.9
   2 H2O, water [chloroplast] + 4 H+, proton [chloroplast] + 4 Photon [chloroplast] + 2 Plastoquinone-9 [chloroplast] + 0.00847227 prot_G00024 [chloroplast] + 0.00585607 prot_G00137 [chloroplast] + 0.00852701 prot_G00232 [chloroplast] + 0.0043989 prot_G00284 [chloroplast] + 0.00411388 prot_G00503 [chloroplast] + 0.00354605 prot_G00579 [chloroplast] + 0.00334461 prot_G00816 [chloroplast] + 0.00747528 prot_G01199 [chloroplast] + 0.0106338 prot_G01365 [chloroplast] + 0.0266649 prot_G01619 [chloroplast] + 0.0170967 prot_G01717 [chloroplast] + 0.0118793 prot_G01726 [chloroplast] + 0.0033811 prot_G01765 [chloroplast] + 0.0144323 prot_P56761 [chloroplast] + 0.00342562 prot_P56779 [chloroplast] + 0.00150243 prot_P56781 [chloroplast] + 0.0025454 prot_P56782 [chloroplast] + 0.00239724 prot_P56790 [chloroplast] + 0.00163125 prot_P60129 [chloroplast] + 0.00139477 prot_P61839 [chloroplast] + 0.00161446 prot_P62095 [chloroplast] + 0.00152104 prot_P62100 [chloroplast] + 0.00138054 prot_P62109 [chloroplast] + 0.00172321 prot_P62113 [chloroplast] -> O2, oxygen [chloroplast] + 4 H+, proton [thylakoidLumen] + 2 Plastoquinol-9 [chloroplast]
   Genes: ATTanz_1_CG10040 and ATTanz_1_CG10500 and ATTanz_1_CG11150 and ATTanz_1_CG11360 and ATTanz_1_1G15490 and ATTanz_1_1G42390 and ATTanz_1_1G59910 and ATTanz_1_1G70640 and ATTanz_1_2G14190 and ATTanz_1_2G29960 and ATTanz_1_3G30260 and ATTanz_1_4G14150 and ATTanz_1_5G66040 and AtCg00070 and AtCg00080 and AtCg00220 and AtCg00270 and AtCg00300 and AtCg00550 and AtCg00560 and AtCg00570 and AtCg00580 and AtCg00690 and AtCg00700

1093. photosystem II (PSII_h_EXP_1922), EC 1.10.3.9
   2 H2O, water [chloroplast] + 4 H+, proton [chloroplast] + 4 Photon [chloroplast] + 2 Plastoquinone-9 [chloroplast] + 0.00847227 prot_G00024 [chloroplast] + 0.00585607 prot_G00137 [chloroplast] + 0.00852701 prot_G00232 [chloroplast] + 0.0043989 prot_G00284 [chloroplast] + 0.00411388 prot_G00503 [chloroplast] + 0.00354605 prot_G00579 [chloroplast] + 0.00334461 prot_G00816 [chloroplast] + 0.00747528 prot_G01199 [chloroplast] + 0.0106338 prot_G01365 [chloroplast] + 0.0033811 prot_G01568 [chloroplast] + 0.0106965 prot_G01588 [chloroplast] + 0.0266649 prot_G01696 [chloroplast] + 0.0170967 prot_G01717 [chloroplast] + 0.0144323 prot_P56761 [chloroplast] + 0.00342562 prot_P56779 [chloroplast] + 0.00150243 prot_P56781 [chloroplast] + 0.0025454 prot_P56782 [chloroplast] + 0.00239724 prot_P56790 [chloroplast] + 0.00163125 prot_P60129 [chloroplast] + 0.00139477 prot_P61839 [chloroplast] + 0.00161446 prot_P62095 [chloroplast] + 0.00152104 prot_P62100 [chloroplast] + 0.00138054 prot_P62109 [chloroplast] + 0.00172321 prot_P62113 [chloroplast] -> O2, oxygen [chloroplast] + 4 H+, proton [thylakoidLumen] + 2 Plastoquinol-9 [chloroplast]
   Genes: ATTanz_1_CG10360 and ATTanz_1_CG10590 and ATTanz_1_CG10940 and ATTanz_1_CG11150 and ATTanz_1_1G15490 and ATTanz_1_1G42390 and ATTanz_1_1G59910 and ATTanz_1_1G70640 and ATTanz_1_2G14190 and ATTanz_1_2G29960 and ATTanz_1_3G30260 and ATTanz_1_4G14150 and ATTanz_1_5G66040 and AtCg00070 and AtCg00080 and AtCg00220 and AtCg00270 and AtCg00300 and AtCg00550 and AtCg00560 and AtCg00570 and AtCg00580 and AtCg00690 and AtCg00700

1094. photosystem II (PSII_h_EXP_1923), EC 1.10.3.9
   2 H2O, water [chloroplast] + 4 H+, proton [chloroplast] + 4 Photon [chloroplast] + 2 Plastoquinone-9 [chloroplast] + 0.00847227 prot_G00024 [chloroplast] + 0.00585607 prot_G00137 [chloroplast] + 0.00852701 prot_G00232 [chloroplast] + 0.0043989 prot_G00284 [chloroplast] + 0.00411388 prot_G00503 [chloroplast] + 0.00354605 prot_G00579 [chloroplast] + 0.00334461 prot_G00816 [chloroplast] + 0.00747528 prot_G01199 [chloroplast] + 0.0106338 prot_G01365 [chloroplast] + 0.0106965 prot_G01588 [chloroplast] + 0.0170967 prot_G01639 [chloroplast] + 0.0266649 prot_G01696 [chloroplast] + 0.0033811 prot_G01740 [chloroplast] + 0.0144323 prot_P56761 [chloroplast] + 0.00342562 prot_P56779 [chloroplast] + 0.00150243 prot_P56781 [chloroplast] + 0.0025454 prot_P56782 [chloroplast] + 0.00239724 prot_P56790 [chloroplast] + 0.00163125 prot_P60129 [chloroplast] + 0.00139477 prot_P61839 [chloroplast] + 0.00161446 prot_P62095 [chloroplast] + 0.00152104 prot_P62100 [chloroplast] + 0.00138054 prot_P62109 [chloroplast] + 0.00172321 prot_P62113 [chloroplast] -> O2, oxygen [chloroplast] + 4 H+, proton [thylakoidLumen] + 2 Plastoquinol-9 [chloroplast]
   Genes: ATTanz_1_CG10360 and ATTanz_1_CG10590 and ATTanz_1_CG10930 and ATTanz_1_CG11160 and ATTanz_1_1G15490 and ATTanz_1_1G42390 and ATTanz_1_1G59910 and ATTanz_1_1G70640 and ATTanz_1_2G14190 and ATTanz_1_2G29960 and ATTanz_1_3G30260 and ATTanz_1_4G14150 and ATTanz_1_5G66040 and AtCg00070 and AtCg00080 and AtCg00220 and AtCg00270 and AtCg00300 and AtCg00550 and AtCg00560 and AtCg00570 and AtCg00580 and AtCg00690 and AtCg00700

1095. photosystem II (PSII_h_EXP_1924), EC 1.10.3.9
   2 H2O, water [chloroplast] + 4 H+, proton [chloroplast] + 4 Photon [chloroplast] + 2 Plastoquinone-9 [chloroplast] + 0.00847227 prot_G00024 [chloroplast] + 0.00585607 prot_G00137 [chloroplast] + 0.00852701 prot_G00232 [chloroplast] + 0.0043989 prot_G00284 [chloroplast] + 0.00411388 prot_G00503 [chloroplast] + 0.00354605 prot_G00579 [chloroplast] + 0.00334461 prot_G00816 [chloroplast] + 0.00747528 prot_G01199 [chloroplast] + 0.0106338 prot_G01365 [chloroplast] + 0.0162694 prot_G01576 [chloroplast] + 0.0106965 prot_G01588 [chloroplast] + 0.0266649 prot_G01696 [chloroplast] + 0.0033811 prot_G01765 [chloroplast] + 0.0144323 prot_P56761 [chloroplast] + 0.00342562 prot_P56779 [chloroplast] + 0.00150243 prot_P56781 [chloroplast] + 0.0025454 prot_P56782 [chloroplast] + 0.00239724 prot_P56790 [chloroplast] + 0.00163125 prot_P60129 [chloroplast] + 0.00139477 prot_P61839 [chloroplast] + 0.00161446 prot_P62095 [chloroplast] + 0.00152104 prot_P62100 [chloroplast] + 0.00138054 prot_P62109 [chloroplast] + 0.00172321 prot_P62113 [chloroplast] -> O2, oxygen [chloroplast] + 4 H+, proton [thylakoidLumen] + 2 Plastoquinol-9 [chloroplast]
   Genes: ATTanz_1_CG10360 and ATTanz_1_CG10590 and ATTanz_1_CG10730 and ATTanz_1_CG11360 and ATTanz_1_1G15490 and ATTanz_1_1G42390 and ATTanz_1_1G59910 and ATTanz_1_1G70640 and ATTanz_1_2G14190 and ATTanz_1_2G29960 and ATTanz_1_3G30260 and ATTanz_1_4G14150 and ATTanz_1_5G66040 and AtCg00070 and AtCg00080 and AtCg00220 and AtCg00270 and AtCg00300 and AtCg00550 and AtCg00560 and AtCg00570 and AtCg00580 and AtCg00690 and AtCg00700

1096. photosystem II (PSII_h_EXP_1925), EC 1.10.3.9
   2 H2O, water [chloroplast] + 4 H+, proton [chloroplast] + 4 Photon [chloroplast] + 2 Plastoquinone-9 [chloroplast] + 0.00847227 prot_G00024 [chloroplast] + 0.00585607 prot_G00137 [chloroplast] + 0.00852701 prot_G00232 [chloroplast] + 0.0043989 prot_G00284 [chloroplast] + 0.00411388 prot_G00503 [chloroplast] + 0.00354605 prot_G00579 [chloroplast] + 0.00334461 prot_G00816 [chloroplast] + 0.00747528 prot_G01199 [chloroplast] + 0.0106338 prot_G01365 [chloroplast] + 0.0118793 prot_G01589 [chloroplast] + 0.0170967 prot_G01717 [chloroplast] + 0.0033811 prot_G01740 [chloroplast] + 0.014829 prot_G01779 [chloroplast] + 0.0144323 prot_P56761 [chloroplast] + 0.00342562 prot_P56779 [chloroplast] + 0.00150243 prot_P56781 [chloroplast] + 0.0025454 prot_P56782 [chloroplast] + 0.00239724 prot_P56790 [chloroplast] + 0.00163125 prot_P60129 [chloroplast] + 0.00139477 prot_P61839 [chloroplast] + 0.00161446 prot_P62095 [chloroplast] + 0.00152104 prot_P62100 [chloroplast] + 0.00138054 prot_P62109 [chloroplast] + 0.00172321 prot_P62113 [chloroplast] -> O2, oxygen [chloroplast] + 4 H+, proton [thylakoidLumen] + 2 Plastoquinol-9 [chloroplast]
   Genes: ATTanz_1_CG10300 and ATTanz_1_CG10430 and ATTanz_1_CG11150 and ATTanz_1_CG11160 and ATTanz_1_1G15490 and ATTanz_1_1G42390 and ATTanz_1_1G59910 and ATTanz_1_1G70640 and ATTanz_1_2G14190 and ATTanz_1_2G29960 and ATTanz_1_3G30260 and ATTanz_1_4G14150 and ATTanz_1_5G66040 and AtCg00070 and AtCg00080 and AtCg00220 and AtCg00270 and AtCg00300 and AtCg00550 and AtCg00560 and AtCg00570 and AtCg00580 and AtCg00690 and AtCg00700

1097. photosystem II (PSII_h_EXP_1926), EC 1.10.3.9
   2 H2O, water [chloroplast] + 4 H+, proton [chloroplast] + 4 Photon [chloroplast] + 2 Plastoquinone-9 [chloroplast] + 0.00847227 prot_G00024 [chloroplast] + 0.00585607 prot_G00137 [chloroplast] + 0.00852701 prot_G00232 [chloroplast] + 0.0043989 prot_G00284 [chloroplast] + 0.00411388 prot_G00503 [chloroplast] + 0.00354605 prot_G00579 [chloroplast] + 0.00334461 prot_G00816 [chloroplast] + 0.00747528 prot_G01199 [chloroplast] + 0.0106338 prot_G01365 [chloroplast] + 0.0266649 prot_G01698 [chloroplast] + 0.0118793 prot_G01706 [chloroplast] + 0.0170967 prot_G01717 [chloroplast] + 0.0033811 prot_G01740 [chloroplast] + 0.0144323 prot_P56761 [chloroplast] + 0.00342562 prot_P56779 [chloroplast] + 0.00150243 prot_P56781 [chloroplast] + 0.0025454 prot_P56782 [chloroplast] + 0.00239724 prot_P56790 [chloroplast] + 0.00163125 prot_P60129 [chloroplast] + 0.00139477 prot_P61839 [chloroplast] + 0.00161446 prot_P62095 [chloroplast] + 0.00152104 prot_P62100 [chloroplast] + 0.00138054 prot_P62109 [chloroplast] + 0.00172321 prot_P62113 [chloroplast] -> O2, oxygen [chloroplast] + 4 H+, proton [thylakoidLumen] + 2 Plastoquinol-9 [chloroplast]
   Genes: ATTanz_1_CG10190 and ATTanz_1_CG10540 and ATTanz_1_CG11150 and ATTanz_1_CG11160 and ATTanz_1_1G15490 and ATTanz_1_1G42390 and ATTanz_1_1G59910 and ATTanz_1_1G70640 and ATTanz_1_2G14190 and ATTanz_1_2G29960 and ATTanz_1_3G30260 and ATTanz_1_4G14150 and ATTanz_1_5G66040 and AtCg00070 and AtCg00080 and AtCg00220 and AtCg00270 and AtCg00300 and AtCg00550 and AtCg00560 and AtCg00570 and AtCg00580 and AtCg00690 and AtCg00700

1098. photosystem II (PSII_h_EXP_1927), EC 1.10.3.9
   2 H2O, water [chloroplast] + 4 H+, proton [chloroplast] + 4 Photon [chloroplast] + 2 Plastoquinone-9 [chloroplast] + 0.00847227 prot_G00024 [chloroplast] + 0.00585607 prot_G00137 [chloroplast] + 0.00852701 prot_G00232 [chloroplast] + 0.0043989 prot_G00284 [chloroplast] + 0.00411388 prot_G00503 [chloroplast] + 0.00354605 prot_G00579 [chloroplast] + 0.00334461 prot_G00816 [chloroplast] + 0.00747528 prot_G01199 [chloroplast] + 0.0106338 prot_G01365 [chloroplast] + 0.0118793 prot_G01575 [chloroplast] + 0.0033811 prot_G01636 [chloroplast] + 0.0266649 prot_G01698 [chloroplast] + 0.0167511 prot_G01767 [chloroplast] + 0.0144323 prot_P56761 [chloroplast] + 0.00342562 prot_P56779 [chloroplast] + 0.00150243 prot_P56781 [chloroplast] + 0.0025454 prot_P56782 [chloroplast] + 0.00239724 prot_P56790 [chloroplast] + 0.00163125 prot_P60129 [chloroplast] + 0.00139477 prot_P61839 [chloroplast] + 0.00161446 prot_P62095 [chloroplast] + 0.00152104 prot_P62100 [chloroplast] + 0.00138054 prot_P62109 [chloroplast] + 0.00172321 prot_P62113 [chloroplast] -> O2, oxygen [chloroplast] + 4 H+, proton [thylakoidLumen] + 2 Plastoquinol-9 [chloroplast]
   Genes: ATTanz_1_CG10110 and ATTanz_1_CG10540 and ATTanz_1_CG11040 and ATTanz_1_CG11350 and ATTanz_1_1G15490 and ATTanz_1_1G42390 and ATTanz_1_1G59910 and ATTanz_1_1G70640 and ATTanz_1_2G14190 and ATTanz_1_2G29960 and ATTanz_1_3G30260 and ATTanz_1_4G14150 and ATTanz_1_5G66040 and AtCg00070 and AtCg00080 and AtCg00220 and AtCg00270 and AtCg00300 and AtCg00550 and AtCg00560 and AtCg00570 and AtCg00580 and AtCg00690 and AtCg00700

1099. photosystem II (PSII_h_EXP_1928), EC 1.10.3.9
   2 H2O, water [chloroplast] + 4 H+, proton [chloroplast] + 4 Photon [chloroplast] + 2 Plastoquinone-9 [chloroplast] + 0.00847227 prot_G00024 [chloroplast] + 0.00585607 prot_G00137 [chloroplast] + 0.00852701 prot_G00232 [chloroplast] + 0.0043989 prot_G00284 [chloroplast] + 0.00411388 prot_G00503 [chloroplast] + 0.00354605 prot_G00579 [chloroplast] + 0.00334461 prot_G00816 [chloroplast] + 0.00747528 prot_G01199 [chloroplast] + 0.0106338 prot_G01365 [chloroplast] + 0.0118793 prot_G01575 [chloroplast] + 0.0170967 prot_G01601 [chloroplast] + 0.0266649 prot_G01698 [chloroplast] + 0.0033811 prot_G01765 [chloroplast] + 0.0144323 prot_P56761 [chloroplast] + 0.00342562 prot_P56779 [chloroplast] + 0.00150243 prot_P56781 [chloroplast] + 0.0025454 prot_P56782 [chloroplast] + 0.00239724 prot_P56790 [chloroplast] + 0.00163125 prot_P60129 [chloroplast] + 0.00139477 prot_P61839 [chloroplast] + 0.00161446 prot_P62095 [chloroplast] + 0.00152104 prot_P62100 [chloroplast] + 0.00138054 prot_P62109 [chloroplast] + 0.00172321 prot_P62113 [chloroplast] -> O2, oxygen [chloroplast] + 4 H+, proton [thylakoidLumen] + 2 Plastoquinol-9 [chloroplast]
   Genes: ATTanz_1_CG10110 and ATTanz_1_CG10540 and ATTanz_1_CG11030 and ATTanz_1_CG11360 and ATTanz_1_1G15490 and ATTanz_1_1G42390 and ATTanz_1_1G59910 and ATTanz_1_1G70640 and ATTanz_1_2G14190 and ATTanz_1_2G29960 and ATTanz_1_3G30260 and ATTanz_1_4G14150 and ATTanz_1_5G66040 and AtCg00070 and AtCg00080 and AtCg00220 and AtCg00270 and AtCg00300 and AtCg00550 and AtCg00560 and AtCg00570 and AtCg00580 and AtCg00690 and AtCg00700

1100. photosystem II (PSII_h_EXP_1929), EC 1.10.3.9
   2 H2O, water [chloroplast] + 4 H+, proton [chloroplast] + 4 Photon [chloroplast] + 2 Plastoquinone-9 [chloroplast] + 0.00847227 prot_G00024 [chloroplast] + 0.00585607 prot_G00137 [chloroplast] + 0.00852701 prot_G00232 [chloroplast] + 0.0043989 prot_G00284 [chloroplast] + 0.00411388 prot_G00503 [chloroplast] + 0.00354605 prot_G00579 [chloroplast] + 0.00334461 prot_G00816 [chloroplast] + 0.00747528 prot_G01199 [chloroplast] + 0.0106338 prot_G01365 [chloroplast] + 0.0033811 prot_G01568 [chloroplast] + 0.0118793 prot_G01575 [chloroplast] + 0.0266649 prot_G01698 [chloroplast] + 0.0170967 prot_G01731 [chloroplast] + 0.0144323 prot_P56761 [chloroplast] + 0.00342562 prot_P56779 [chloroplast] + 0.00150243 prot_P56781 [chloroplast] + 0.0025454 prot_P56782 [chloroplast] + 0.00239724 prot_P56790 [chloroplast] + 0.00163125 prot_P60129 [chloroplast] + 0.00139477 prot_P61839 [chloroplast] + 0.00161446 prot_P62095 [chloroplast] + 0.00152104 prot_P62100 [chloroplast] + 0.00138054 prot_P62109 [chloroplast] + 0.00172321 prot_P62113 [chloroplast] -> O2, oxygen [chloroplast] + 4 H+, proton [thylakoidLumen] + 2 Plastoquinol-9 [chloroplast]
   Genes: ATTanz_1_CG10110 and ATTanz_1_CG10540 and ATTanz_1_CG10940 and ATTanz_1_CG11450 and ATTanz_1_1G15490 and ATTanz_1_1G42390 and ATTanz_1_1G59910 and ATTanz_1_1G70640 and ATTanz_1_2G14190 and ATTanz_1_2G29960 and ATTanz_1_3G30260 and ATTanz_1_4G14150 and ATTanz_1_5G66040 and AtCg00070 and AtCg00080 and AtCg00220 and AtCg00270 and AtCg00300 and AtCg00550 and AtCg00560 and AtCg00570 and AtCg00580 and AtCg00690 and AtCg00700

1101. photosystem II (PSII_h_EXP_193), EC 1.10.3.9
   2 H2O, water [chloroplast] + 4 H+, proton [chloroplast] + 4 Photon [chloroplast] + 2 Plastoquinone-9 [chloroplast] + 0.00847227 prot_G00024 [chloroplast] + 0.00585607 prot_G00137 [chloroplast] + 0.00852701 prot_G00232 [chloroplast] + 0.0043989 prot_G00284 [chloroplast] + 0.00411388 prot_G00503 [chloroplast] + 0.00354605 prot_G00579 [chloroplast] + 0.00334461 prot_G00816 [chloroplast] + 0.00721216 prot_G01079 [chloroplast] + 0.0106338 prot_G01365 [chloroplast] + 0.0162694 prot_G01576 [chloroplast] + 0.0033811 prot_G01636 [chloroplast] + 0.0118793 prot_G01761 [chloroplast] + 0.014829 prot_G01779 [chloroplast] + 0.0144323 prot_P56761 [chloroplast] + 0.00342562 prot_P56779 [chloroplast] + 0.00150243 prot_P56781 [chloroplast] + 0.0025454 prot_P56782 [chloroplast] + 0.00239724 prot_P56790 [chloroplast] + 0.00163125 prot_P60129 [chloroplast] + 0.00139477 prot_P61839 [chloroplast] + 0.00161446 prot_P62095 [chloroplast] + 0.00152104 prot_P62100 [chloroplast] + 0.00138054 prot_P62109 [chloroplast] + 0.00172321 prot_P62113 [chloroplast] -> O2, oxygen [chloroplast] + 4 H+, proton [thylakoidLumen] + 2 Plastoquinol-9 [chloroplast]
   Genes: ATTanz_1_CG10430 and ATTanz_1_CG10730 and ATTanz_1_CG11040 and ATTanz_1_CG12230 and ATTanz_1_1G15490 and ATTanz_1_1G42390 and ATTanz_1_1G59910 and ATTanz_1_1G70640 and ATTanz_1_2G14190 and ATTanz_1_2G29960 and ATTanz_1_3G30260 and ATTanz_1_4G28350 and ATTanz_1_5G66040 and AtCg00070 and AtCg00080 and AtCg00220 and AtCg00270 and AtCg00300 and AtCg00550 and AtCg00560 and AtCg00570 and AtCg00580 and AtCg00690 and AtCg00700

1102. photosystem II (PSII_h_EXP_1930), EC 1.10.3.9
   2 H2O, water [chloroplast] + 4 H+, proton [chloroplast] + 4 Photon [chloroplast] + 2 Plastoquinone-9 [chloroplast] + 0.00847227 prot_G00024 [chloroplast] + 0.00585607 prot_G00137 [chloroplast] + 0.00852701 prot_G00232 [chloroplast] + 0.0043989 prot_G00284 [chloroplast] + 0.00411388 prot_G00503 [chloroplast] + 0.00354605 prot_G00579 [chloroplast] + 0.00334461 prot_G00816 [chloroplast] + 0.00747528 prot_G01199 [chloroplast] + 0.0106338 prot_G01365 [chloroplast] + 0.0118793 prot_G01575 [chloroplast] + 0.0170967 prot_G01639 [chloroplast] + 0.0266649 prot_G01698 [chloroplast] + 0.0033811 prot_G01722 [chloroplast] + 0.0144323 prot_P56761 [chloroplast] + 0.00342562 prot_P56779 [chloroplast] + 0.00150243 prot_P56781 [chloroplast] + 0.0025454 prot_P56782 [chloroplast] + 0.00239724 prot_P56790 [chloroplast] + 0.00163125 prot_P60129 [chloroplast] + 0.00139477 prot_P61839 [chloroplast] + 0.00161446 prot_P62095 [chloroplast] + 0.00152104 prot_P62100 [chloroplast] + 0.00138054 prot_P62109 [chloroplast] + 0.00172321 prot_P62113 [chloroplast] -> O2, oxygen [chloroplast] + 4 H+, proton [thylakoidLumen] + 2 Plastoquinol-9 [chloroplast]
   Genes: ATTanz_1_CG10110 and ATTanz_1_CG10540 and ATTanz_1_CG10930 and ATTanz_1_CG11460 and ATTanz_1_1G15490 and ATTanz_1_1G42390 and ATTanz_1_1G59910 and ATTanz_1_1G70640 and ATTanz_1_2G14190 and ATTanz_1_2G29960 and ATTanz_1_3G30260 and ATTanz_1_4G14150 and ATTanz_1_5G66040 and AtCg00070 and AtCg00080 and AtCg00220 and AtCg00270 and AtCg00300 and AtCg00550 and AtCg00560 and AtCg00570 and AtCg00580 and AtCg00690 and AtCg00700

1103. photosystem II (PSII_h_EXP_1931), EC 1.10.3.9
   2 H2O, water [chloroplast] + 4 H+, proton [chloroplast] + 4 Photon [chloroplast] + 2 Plastoquinone-9 [chloroplast] + 0.00847227 prot_G00024 [chloroplast] + 0.00585607 prot_G00137 [chloroplast] + 0.00852701 prot_G00232 [chloroplast] + 0.0043989 prot_G00284 [chloroplast] + 0.00411388 prot_G00503 [chloroplast] + 0.00354605 prot_G00579 [chloroplast] + 0.00334461 prot_G00816 [chloroplast] + 0.00747528 prot_G01199 [chloroplast] + 0.0106338 prot_G01365 [chloroplast] + 0.0118793 prot_G01575 [chloroplast] + 0.0170967 prot_G01639 [chloroplast] + 0.0033811 prot_G01684 [chloroplast] + 0.014829 prot_G01779 [chloroplast] + 0.0144323 prot_P56761 [chloroplast] + 0.00342562 prot_P56779 [chloroplast] + 0.00150243 prot_P56781 [chloroplast] + 0.0025454 prot_P56782 [chloroplast] + 0.00239724 prot_P56790 [chloroplast] + 0.00163125 prot_P60129 [chloroplast] + 0.00139477 prot_P61839 [chloroplast] + 0.00161446 prot_P62095 [chloroplast] + 0.00152104 prot_P62100 [chloroplast] + 0.00138054 prot_P62109 [chloroplast] + 0.00172321 prot_P62113 [chloroplast] -> O2, oxygen [chloroplast] + 4 H+, proton [thylakoidLumen] + 2 Plastoquinol-9 [chloroplast]
   Genes: ATTanz_1_CG10110 and ATTanz_1_CG10430 and ATTanz_1_CG10930 and ATTanz_1_CG11570 and ATTanz_1_1G15490 and ATTanz_1_1G42390 and ATTanz_1_1G59910 and ATTanz_1_1G70640 and ATTanz_1_2G14190 and ATTanz_1_2G29960 and ATTanz_1_3G30260 and ATTanz_1_4G14150 and ATTanz_1_5G66040 and AtCg00070 and AtCg00080 and AtCg00220 and AtCg00270 and AtCg00300 and AtCg00550 and AtCg00560 and AtCg00570 and AtCg00580 and AtCg00690 and AtCg00700

1104. photosystem II (PSII_h_EXP_1932), EC 1.10.3.9
   2 H2O, water [chloroplast] + 4 H+, proton [chloroplast] + 4 Photon [chloroplast] + 2 Plastoquinone-9 [chloroplast] + 0.00847227 prot_G00024 [chloroplast] + 0.00585607 prot_G00137 [chloroplast] + 0.00852701 prot_G00232 [chloroplast] + 0.0043989 prot_G00284 [chloroplast] + 0.00411388 prot_G00503 [chloroplast] + 0.00354605 prot_G00579 [chloroplast] + 0.00334461 prot_G00816 [chloroplast] + 0.00747528 prot_G01199 [chloroplast] + 0.0106338 prot_G01365 [chloroplast] + 0.0170967 prot_G01673 [chloroplast] + 0.0266649 prot_G01696 [chloroplast] + 0.0118793 prot_G01726 [chloroplast] + 0.0033811 prot_G01740 [chloroplast] + 0.0144323 prot_P56761 [chloroplast] + 0.00342562 prot_P56779 [chloroplast] + 0.00150243 prot_P56781 [chloroplast] + 0.0025454 prot_P56782 [chloroplast] + 0.00239724 prot_P56790 [chloroplast] + 0.00163125 prot_P60129 [chloroplast] + 0.00139477 prot_P61839 [chloroplast] + 0.00161446 prot_P62095 [chloroplast] + 0.00152104 prot_P62100 [chloroplast] + 0.00138054 prot_P62109 [chloroplast] + 0.00172321 prot_P62113 [chloroplast] -> O2, oxygen [chloroplast] + 4 H+, proton [thylakoidLumen] + 2 Plastoquinol-9 [chloroplast]
   Genes: ATTanz_1_CG10040 and ATTanz_1_CG10590 and ATTanz_1_CG11160 and ATTanz_1_CG11250 and ATTanz_1_1G15490 and ATTanz_1_1G42390 and ATTanz_1_1G59910 and ATTanz_1_1G70640 and ATTanz_1_2G14190 and ATTanz_1_2G29960 and ATTanz_1_3G30260 and ATTanz_1_4G14150 and ATTanz_1_5G66040 and AtCg00070 and AtCg00080 and AtCg00220 and AtCg00270 and AtCg00300 and AtCg00550 and AtCg00560 and AtCg00570 and AtCg00580 and AtCg00690 and AtCg00700

1105. photosystem II (PSII_h_EXP_1933), EC 1.10.3.9
   2 H2O, water [chloroplast] + 4 H+, proton [chloroplast] + 4 Photon [chloroplast] + 2 Plastoquinone-9 [chloroplast] + 0.00847227 prot_G00024 [chloroplast] + 0.00585607 prot_G00137 [chloroplast] + 0.00852701 prot_G00232 [chloroplast] + 0.0043989 prot_G00284 [chloroplast] + 0.00411388 prot_G00503 [chloroplast] + 0.00354605 prot_G00579 [chloroplast] + 0.00334461 prot_G00816 [chloroplast] + 0.00747528 prot_G01199 [chloroplast] + 0.0106338 prot_G01365 [chloroplast] + 0.0033811 prot_G01664 [chloroplast] + 0.0266649 prot_G01696 [chloroplast] + 0.0170967 prot_G01717 [chloroplast] + 0.0118793 prot_G01726 [chloroplast] + 0.0144323 prot_P56761 [chloroplast] + 0.00342562 prot_P56779 [chloroplast] + 0.00150243 prot_P56781 [chloroplast] + 0.0025454 prot_P56782 [chloroplast] + 0.00239724 prot_P56790 [chloroplast] + 0.00163125 prot_P60129 [chloroplast] + 0.00139477 prot_P61839 [chloroplast] + 0.00161446 prot_P62095 [chloroplast] + 0.00152104 prot_P62100 [chloroplast] + 0.00138054 prot_P62109 [chloroplast] + 0.00172321 prot_P62113 [chloroplast] -> O2, oxygen [chloroplast] + 4 H+, proton [thylakoidLumen] + 2 Plastoquinol-9 [chloroplast]
   Genes: ATTanz_1_CG10040 and ATTanz_1_CG10590 and ATTanz_1_CG11150 and ATTanz_1_CG11260 and ATTanz_1_1G15490 and ATTanz_1_1G42390 and ATTanz_1_1G59910 and ATTanz_1_1G70640 and ATTanz_1_2G14190 and ATTanz_1_2G29960 and ATTanz_1_3G30260 and ATTanz_1_4G14150 and ATTanz_1_5G66040 and AtCg00070 and AtCg00080 and AtCg00220 and AtCg00270 and AtCg00300 and AtCg00550 and AtCg00560 and AtCg00570 and AtCg00580 and AtCg00690 and AtCg00700

1106. photosystem II (PSII_h_EXP_1934), EC 1.10.3.9
   2 H2O, water [chloroplast] + 4 H+, proton [chloroplast] + 4 Photon [chloroplast] + 2 Plastoquinone-9 [chloroplast] + 0.00847227 prot_G00024 [chloroplast] + 0.00585607 prot_G00137 [chloroplast] + 0.00852701 prot_G00232 [chloroplast] + 0.0043989 prot_G00284 [chloroplast] + 0.00411388 prot_G00503 [chloroplast] + 0.00354605 prot_G00579 [chloroplast] + 0.00334461 prot_G00816 [chloroplast] + 0.00747528 prot_G01199 [chloroplast] + 0.0106338 prot_G01365 [chloroplast] + 0.0266649 prot_G01619 [chloroplast] + 0.0170967 prot_G01639 [chloroplast] + 0.0033811 prot_G01684 [chloroplast] + 0.0118793 prot_G01726 [chloroplast] + 0.0144323 prot_P56761 [chloroplast] + 0.00342562 prot_P56779 [chloroplast] + 0.00150243 prot_P56781 [chloroplast] + 0.0025454 prot_P56782 [chloroplast] + 0.00239724 prot_P56790 [chloroplast] + 0.00163125 prot_P60129 [chloroplast] + 0.00139477 prot_P61839 [chloroplast] + 0.00161446 prot_P62095 [chloroplast] + 0.00152104 prot_P62100 [chloroplast] + 0.00138054 prot_P62109 [chloroplast] + 0.00172321 prot_P62113 [chloroplast] -> O2, oxygen [chloroplast] + 4 H+, proton [thylakoidLumen] + 2 Plastoquinol-9 [chloroplast]
   Genes: ATTanz_1_CG10040 and ATTanz_1_CG10500 and ATTanz_1_CG10930 and ATTanz_1_CG11570 and ATTanz_1_1G15490 and ATTanz_1_1G42390 and ATTanz_1_1G59910 and ATTanz_1_1G70640 and ATTanz_1_2G14190 and ATTanz_1_2G29960 and ATTanz_1_3G30260 and ATTanz_1_4G14150 and ATTanz_1_5G66040 and AtCg00070 and AtCg00080 and AtCg00220 and AtCg00270 and AtCg00300 and AtCg00550 and AtCg00560 and AtCg00570 and AtCg00580 and AtCg00690 and AtCg00700

1107. photosystem II (PSII_h_EXP_1935), EC 1.10.3.9
   2 H2O, water [chloroplast] + 4 H+, proton [chloroplast] + 4 Photon [chloroplast] + 2 Plastoquinone-9 [chloroplast] + 0.00847227 prot_G00024 [chloroplast] + 0.00585607 prot_G00137 [chloroplast] + 0.00852701 prot_G00232 [chloroplast] + 0.0043989 prot_G00284 [chloroplast] + 0.00411388 prot_G00503 [chloroplast] + 0.00354605 prot_G00579 [chloroplast] + 0.00334461 prot_G00816 [chloroplast] + 0.00747528 prot_G01199 [chloroplast] + 0.0106338 prot_G01365 [chloroplast] + 0.0118793 prot_G01589 [chloroplast] + 0.0033811 prot_G01636 [chloroplast] + 0.0266649 prot_G01698 [chloroplast] + 0.0170967 prot_G01717 [chloroplast] + 0.0144323 prot_P56761 [chloroplast] + 0.00342562 prot_P56779 [chloroplast] + 0.00150243 prot_P56781 [chloroplast] + 0.0025454 prot_P56782 [chloroplast] + 0.00239724 prot_P56790 [chloroplast] + 0.00163125 prot_P60129 [chloroplast] + 0.00139477 prot_P61839 [chloroplast] + 0.00161446 prot_P62095 [chloroplast] + 0.00152104 prot_P62100 [chloroplast] + 0.00138054 prot_P62109 [chloroplast] + 0.00172321 prot_P62113 [chloroplast] -> O2, oxygen [chloroplast] + 4 H+, proton [thylakoidLumen] + 2 Plastoquinol-9 [chloroplast]
   Genes: ATTanz_1_CG10300 and ATTanz_1_CG10540 and ATTanz_1_CG11040 and ATTanz_1_CG11150 and ATTanz_1_1G15490 and ATTanz_1_1G42390 and ATTanz_1_1G59910 and ATTanz_1_1G70640 and ATTanz_1_2G14190 and ATTanz_1_2G29960 and ATTanz_1_3G30260 and ATTanz_1_4G14150 and ATTanz_1_5G66040 and AtCg00070 and AtCg00080 and AtCg00220 and AtCg00270 and AtCg00300 and AtCg00550 and AtCg00560 and AtCg00570 and AtCg00580 and AtCg00690 and AtCg00700

1108. photosystem II (PSII_h_EXP_1936), EC 1.10.3.9
   2 H2O, water [chloroplast] + 4 H+, proton [chloroplast] + 4 Photon [chloroplast] + 2 Plastoquinone-9 [chloroplast] + 0.00847227 prot_G00024 [chloroplast] + 0.00585607 prot_G00137 [chloroplast] + 0.00852701 prot_G00232 [chloroplast] + 0.0043989 prot_G00284 [chloroplast] + 0.00411388 prot_G00503 [chloroplast] + 0.00354605 prot_G00579 [chloroplast] + 0.00334461 prot_G00816 [chloroplast] + 0.00747528 prot_G01199 [chloroplast] + 0.0106338 prot_G01365 [chloroplast] + 0.0118793 prot_G01589 [chloroplast] + 0.0170967 prot_G01601 [chloroplast] + 0.0266649 prot_G01698 [chloroplast] + 0.0033811 prot_G01740 [chloroplast] + 0.0144323 prot_P56761 [chloroplast] + 0.00342562 prot_P56779 [chloroplast] + 0.00150243 prot_P56781 [chloroplast] + 0.0025454 prot_P56782 [chloroplast] + 0.00239724 prot_P56790 [chloroplast] + 0.00163125 prot_P60129 [chloroplast] + 0.00139477 prot_P61839 [chloroplast] + 0.00161446 prot_P62095 [chloroplast] + 0.00152104 prot_P62100 [chloroplast] + 0.00138054 prot_P62109 [chloroplast] + 0.00172321 prot_P62113 [chloroplast] -> O2, oxygen [chloroplast] + 4 H+, proton [thylakoidLumen] + 2 Plastoquinol-9 [chloroplast]
   Genes: ATTanz_1_CG10300 and ATTanz_1_CG10540 and ATTanz_1_CG11030 and ATTanz_1_CG11160 and ATTanz_1_1G15490 and ATTanz_1_1G42390 and ATTanz_1_1G59910 and ATTanz_1_1G70640 and ATTanz_1_2G14190 and ATTanz_1_2G29960 and ATTanz_1_3G30260 and ATTanz_1_4G14150 and ATTanz_1_5G66040 and AtCg00070 and AtCg00080 and AtCg00220 and AtCg00270 and AtCg00300 and AtCg00550 and AtCg00560 and AtCg00570 and AtCg00580 and AtCg00690 and AtCg00700

1109. photosystem II (PSII_h_EXP_1937), EC 1.10.3.9
   2 H2O, water [chloroplast] + 4 H+, proton [chloroplast] + 4 Photon [chloroplast] + 2 Plastoquinone-9 [chloroplast] + 0.00847227 prot_G00024 [chloroplast] + 0.00585607 prot_G00137 [chloroplast] + 0.00852701 prot_G00232 [chloroplast] + 0.0043989 prot_G00284 [chloroplast] + 0.00411388 prot_G00503 [chloroplast] + 0.00354605 prot_G00579 [chloroplast] + 0.00334461 prot_G00816 [chloroplast] + 0.00747528 prot_G01199 [chloroplast] + 0.0106338 prot_G01365 [chloroplast] + 0.0033811 prot_G01568 [chloroplast] + 0.0118793 prot_G01589 [chloroplast] + 0.0170967 prot_G01673 [chloroplast] + 0.0266649 prot_G01698 [chloroplast] + 0.0144323 prot_P56761 [chloroplast] + 0.00342562 prot_P56779 [chloroplast] + 0.00150243 prot_P56781 [chloroplast] + 0.0025454 prot_P56782 [chloroplast] + 0.00239724 prot_P56790 [chloroplast] + 0.00163125 prot_P60129 [chloroplast] + 0.00139477 prot_P61839 [chloroplast] + 0.00161446 prot_P62095 [chloroplast] + 0.00152104 prot_P62100 [chloroplast] + 0.00138054 prot_P62109 [chloroplast] + 0.00172321 prot_P62113 [chloroplast] -> O2, oxygen [chloroplast] + 4 H+, proton [thylakoidLumen] + 2 Plastoquinol-9 [chloroplast]
   Genes: ATTanz_1_CG10300 and ATTanz_1_CG10540 and ATTanz_1_CG10940 and ATTanz_1_CG11250 and ATTanz_1_1G15490 and ATTanz_1_1G42390 and ATTanz_1_1G59910 and ATTanz_1_1G70640 and ATTanz_1_2G14190 and ATTanz_1_2G29960 and ATTanz_1_3G30260 and ATTanz_1_4G14150 and ATTanz_1_5G66040 and AtCg00070 and AtCg00080 and AtCg00220 and AtCg00270 and AtCg00300 and AtCg00550 and AtCg00560 and AtCg00570 and AtCg00580 and AtCg00690 and AtCg00700

1110. photosystem II (PSII_h_EXP_1938), EC 1.10.3.9
   2 H2O, water [chloroplast] + 4 H+, proton [chloroplast] + 4 Photon [chloroplast] + 2 Plastoquinone-9 [chloroplast] + 0.00847227 prot_G00024 [chloroplast] + 0.00585607 prot_G00137 [chloroplast] + 0.00852701 prot_G00232 [chloroplast] + 0.0043989 prot_G00284 [chloroplast] + 0.00411388 prot_G00503 [chloroplast] + 0.00354605 prot_G00579 [chloroplast] + 0.00334461 prot_G00816 [chloroplast] + 0.00747528 prot_G01199 [chloroplast] + 0.0106338 prot_G01365 [chloroplast] + 0.0118793 prot_G01589 [chloroplast] + 0.0170967 prot_G01639 [chloroplast] + 0.0033811 prot_G01664 [chloroplast] + 0.0266649 prot_G01698 [chloroplast] + 0.0144323 prot_P56761 [chloroplast] + 0.00342562 prot_P56779 [chloroplast] + 0.00150243 prot_P56781 [chloroplast] + 0.0025454 prot_P56782 [chloroplast] + 0.00239724 prot_P56790 [chloroplast] + 0.00163125 prot_P60129 [chloroplast] + 0.00139477 prot_P61839 [chloroplast] + 0.00161446 prot_P62095 [chloroplast] + 0.00152104 prot_P62100 [chloroplast] + 0.00138054 prot_P62109 [chloroplast] + 0.00172321 prot_P62113 [chloroplast] -> O2, oxygen [chloroplast] + 4 H+, proton [thylakoidLumen] + 2 Plastoquinol-9 [chloroplast]
   Genes: ATTanz_1_CG10300 and ATTanz_1_CG10540 and ATTanz_1_CG10930 and ATTanz_1_CG11260 and ATTanz_1_1G15490 and ATTanz_1_1G42390 and ATTanz_1_1G59910 and ATTanz_1_1G70640 and ATTanz_1_2G14190 and ATTanz_1_2G29960 and ATTanz_1_3G30260 and ATTanz_1_4G14150 and ATTanz_1_5G66040 and AtCg00070 and AtCg00080 and AtCg00220 and AtCg00270 and AtCg00300 and AtCg00550 and AtCg00560 and AtCg00570 and AtCg00580 and AtCg00690 and AtCg00700

1111. photosystem II (PSII_h_EXP_1939), EC 1.10.3.9
   2 H2O, water [chloroplast] + 4 H+, proton [chloroplast] + 4 Photon [chloroplast] + 2 Plastoquinone-9 [chloroplast] + 0.00847227 prot_G00024 [chloroplast] + 0.00585607 prot_G00137 [chloroplast] + 0.00852701 prot_G00232 [chloroplast] + 0.0043989 prot_G00284 [chloroplast] + 0.00411388 prot_G00503 [chloroplast] + 0.00354605 prot_G00579 [chloroplast] + 0.00334461 prot_G00816 [chloroplast] + 0.00747528 prot_G01199 [chloroplast] + 0.0106338 prot_G01365 [chloroplast] + 0.0162694 prot_G01576 [chloroplast] + 0.0118793 prot_G01589 [chloroplast] + 0.0266649 prot_G01698 [chloroplast] + 0.0033811 prot_G01722 [chloroplast] + 0.0144323 prot_P56761 [chloroplast] + 0.00342562 prot_P56779 [chloroplast] + 0.00150243 prot_P56781 [chloroplast] + 0.0025454 prot_P56782 [chloroplast] + 0.00239724 prot_P56790 [chloroplast] + 0.00163125 prot_P60129 [chloroplast] + 0.00139477 prot_P61839 [chloroplast] + 0.00161446 prot_P62095 [chloroplast] + 0.00152104 prot_P62100 [chloroplast] + 0.00138054 prot_P62109 [chloroplast] + 0.00172321 prot_P62113 [chloroplast] -> O2, oxygen [chloroplast] + 4 H+, proton [thylakoidLumen] + 2 Plastoquinol-9 [chloroplast]
   Genes: ATTanz_1_CG10300 and ATTanz_1_CG10540 and ATTanz_1_CG10730 and ATTanz_1_CG11460 and ATTanz_1_1G15490 and ATTanz_1_1G42390 and ATTanz_1_1G59910 and ATTanz_1_1G70640 and ATTanz_1_2G14190 and ATTanz_1_2G29960 and ATTanz_1_3G30260 and ATTanz_1_4G14150 and ATTanz_1_5G66040 and AtCg00070 and AtCg00080 and AtCg00220 and AtCg00270 and AtCg00300 and AtCg00550 and AtCg00560 and AtCg00570 and AtCg00580 and AtCg00690 and AtCg00700

1112. photosystem II (PSII_h_EXP_194), EC 1.10.3.9
   2 H2O, water [chloroplast] + 4 H+, proton [chloroplast] + 4 Photon [chloroplast] + 2 Plastoquinone-9 [chloroplast] + 0.00847227 prot_G00024 [chloroplast] + 0.00585607 prot_G00137 [chloroplast] + 0.00852701 prot_G00232 [chloroplast] + 0.0043989 prot_G00284 [chloroplast] + 0.00411388 prot_G00503 [chloroplast] + 0.00354605 prot_G00579 [chloroplast] + 0.00334461 prot_G00816 [chloroplast] + 0.00721216 prot_G01079 [chloroplast] + 0.0106338 prot_G01365 [chloroplast] + 0.0033811 prot_G01568 [chloroplast] + 0.0162694 prot_G01576 [chloroplast] + 0.0266649 prot_G01619 [chloroplast] + 0.0118793 prot_G01761 [chloroplast] + 0.0144323 prot_P56761 [chloroplast] + 0.00342562 prot_P56779 [chloroplast] + 0.00150243 prot_P56781 [chloroplast] + 0.0025454 prot_P56782 [chloroplast] + 0.00239724 prot_P56790 [chloroplast] + 0.00163125 prot_P60129 [chloroplast] + 0.00139477 prot_P61839 [chloroplast] + 0.00161446 prot_P62095 [chloroplast] + 0.00152104 prot_P62100 [chloroplast] + 0.00138054 prot_P62109 [chloroplast] + 0.00172321 prot_P62113 [chloroplast] -> O2, oxygen [chloroplast] + 4 H+, proton [thylakoidLumen] + 2 Plastoquinol-9 [chloroplast]
   Genes: ATTanz_1_CG10500 and ATTanz_1_CG10730 and ATTanz_1_CG10940 and ATTanz_1_CG12230 and ATTanz_1_1G15490 and ATTanz_1_1G42390 and ATTanz_1_1G59910 and ATTanz_1_1G70640 and ATTanz_1_2G14190 and ATTanz_1_2G29960 and ATTanz_1_3G30260 and ATTanz_1_4G28350 and ATTanz_1_5G66040 and AtCg00070 and AtCg00080 and AtCg00220 and AtCg00270 and AtCg00300 and AtCg00550 and AtCg00560 and AtCg00570 and AtCg00580 and AtCg00690 and AtCg00700

1113. photosystem II (PSII_h_EXP_1940), EC 1.10.3.9
   2 H2O, water [chloroplast] + 4 H+, proton [chloroplast] + 4 Photon [chloroplast] + 2 Plastoquinone-9 [chloroplast] + 0.00847227 prot_G00024 [chloroplast] + 0.00585607 prot_G00137 [chloroplast] + 0.00852701 prot_G00232 [chloroplast] + 0.0043989 prot_G00284 [chloroplast] + 0.00411388 prot_G00503 [chloroplast] + 0.00354605 prot_G00579 [chloroplast] + 0.00334461 prot_G00816 [chloroplast] + 0.00747528 prot_G01199 [chloroplast] + 0.0106338 prot_G01365 [chloroplast] + 0.0162694 prot_G01576 [chloroplast] + 0.0118793 prot_G01589 [chloroplast] + 0.0033811 prot_G01684 [chloroplast] + 0.014829 prot_G01779 [chloroplast] + 0.0144323 prot_P56761 [chloroplast] + 0.00342562 prot_P56779 [chloroplast] + 0.00150243 prot_P56781 [chloroplast] + 0.0025454 prot_P56782 [chloroplast] + 0.00239724 prot_P56790 [chloroplast] + 0.00163125 prot_P60129 [chloroplast] + 0.00139477 prot_P61839 [chloroplast] + 0.00161446 prot_P62095 [chloroplast] + 0.00152104 prot_P62100 [chloroplast] + 0.00138054 prot_P62109 [chloroplast] + 0.00172321 prot_P62113 [chloroplast] -> O2, oxygen [chloroplast] + 4 H+, proton [thylakoidLumen] + 2 Plastoquinol-9 [chloroplast]
   Genes: ATTanz_1_CG10300 and ATTanz_1_CG10430 and ATTanz_1_CG10730 and ATTanz_1_CG11570 and ATTanz_1_1G15490 and ATTanz_1_1G42390 and ATTanz_1_1G59910 and ATTanz_1_1G70640 and ATTanz_1_2G14190 and ATTanz_1_2G29960 and ATTanz_1_3G30260 and ATTanz_1_4G14150 and ATTanz_1_5G66040 and AtCg00070 and AtCg00080 and AtCg00220 and AtCg00270 and AtCg00300 and AtCg00550 and AtCg00560 and AtCg00570 and AtCg00580 and AtCg00690 and AtCg00700

1114. photosystem II (PSII_h_EXP_1941), EC 1.10.3.9
   2 H2O, water [chloroplast] + 4 H+, proton [chloroplast] + 4 Photon [chloroplast] + 2 Plastoquinone-9 [chloroplast] + 0.00847227 prot_G00024 [chloroplast] + 0.00585607 prot_G00137 [chloroplast] + 0.00852701 prot_G00232 [chloroplast] + 0.0043989 prot_G00284 [chloroplast] + 0.00411388 prot_G00503 [chloroplast] + 0.00354605 prot_G00579 [chloroplast] + 0.00334461 prot_G00816 [chloroplast] + 0.00747528 prot_G01199 [chloroplast] + 0.0106338 prot_G01365 [chloroplast] + 0.0162694 prot_G01576 [chloroplast] + 0.0033811 prot_G01684 [chloroplast] + 0.0266649 prot_G01698 [chloroplast] + 0.0118793 prot_G01706 [chloroplast] + 0.0144323 prot_P56761 [chloroplast] + 0.00342562 prot_P56779 [chloroplast] + 0.00150243 prot_P56781 [chloroplast] + 0.0025454 prot_P56782 [chloroplast] + 0.00239724 prot_P56790 [chloroplast] + 0.00163125 prot_P60129 [chloroplast] + 0.00139477 prot_P61839 [chloroplast] + 0.00161446 prot_P62095 [chloroplast] + 0.00152104 prot_P62100 [chloroplast] + 0.00138054 prot_P62109 [chloroplast] + 0.00172321 prot_P62113 [chloroplast] -> O2, oxygen [chloroplast] + 4 H+, proton [thylakoidLumen] + 2 Plastoquinol-9 [chloroplast]
   Genes: ATTanz_1_CG10190 and ATTanz_1_CG10540 and ATTanz_1_CG10730 and ATTanz_1_CG11570 and ATTanz_1_1G15490 and ATTanz_1_1G42390 and ATTanz_1_1G59910 and ATTanz_1_1G70640 and ATTanz_1_2G14190 and ATTanz_1_2G29960 and ATTanz_1_3G30260 and ATTanz_1_4G14150 and ATTanz_1_5G66040 and AtCg00070 and AtCg00080 and AtCg00220 and AtCg00270 and AtCg00300 and AtCg00550 and AtCg00560 and AtCg00570 and AtCg00580 and AtCg00690 and AtCg00700